A KEGG organism pathway
Organism: Aeromonas sp. ASNIH3 (Prokaryotes > Bacteria > other Gammaproteobacteria > Aeromonas)
Projected from a reference pathway through KEGG orthologs, so not all of it need apply to this organism.

Reactions:
  L-Aspartate => 4-Phospho-L-aspartate. ATP + L-Aspartate <=> ADP + 4-Phospho-L-aspartate (R00480, EC 2.7.2.4). Catalysed by aspartate kinase: C2U39_08470, C2U39_19685; bifunctional aspartokinase / homoserine dehydrogenase 1: C2U39_15265; bifunctional aspartokinase / homoserine dehydrogenase 2: C2U39_03335.
  Sulfate => Adenylyl sulfate. ATP + Sulfate <=> Diphosphate + Adenylyl sulfate (R00529, EC 2.7.7.4). Catalysed by sulfate adenylyltransferase subunit 1: C2U39_03895; sulfate adenylyltransferase subunit 2: C2U39_03890.
  Pyruvate + L-Aspartate 4-semialdehyde => (2S,4S)-4-Hydroxy-2,3,4,5-tetrahydrodipicolinate. L-Aspartate 4-semialdehyde + Pyruvate <=> (2S,4S)-4-Hydroxy-2,3,4,5-tetrahydrodipicolinate + H2O (R10147, EC 4.3.3.7). Catalysed by 4-hydroxy-tetrahydrodipicolinate synthase: C2U39_03080, C2U39_17980.
  (2S,4S)-4-Hydroxy-2,3,4,5-tetrahydrodipicolinate => 2,3,4,5-Tetrahydrodipicolinate. 2,3,4,5-Tetrahydrodipicolinate + NAD+ + H2O <=> (2S,4S)-4-Hydroxy-2,3,4,5-tetrahydrodipicolinate + NADH + H+ (R04198, EC 1.17.1.8). Catalysed by 4-hydroxy-tetrahydrodipicolinate reductase: C2U39_13435.
  (2S,4S)-4-Hydroxy-2,3,4,5-tetrahydrodipicolinate => 2,3,4,5-Tetrahydrodipicolinate. 2,3,4,5-Tetrahydrodipicolinate + NADP+ + H2O <=> (2S,4S)-4-Hydroxy-2,3,4,5-tetrahydrodipicolinate + NADPH + H+ (R04199, EC 1.17.1.8). Catalysed by 4-hydroxy-tetrahydrodipicolinate reductase: C2U39_13435.

Other genes on the map:
  asd (C2U39_09440): aspartate-semialdehyde dehydrogenase [K00133; EC 1.2.1.11]
  C2U39_13190: aspartate-semialdehyde dehydrogenase [K00133; EC 1.2.1.11]

This pathway is Monobactam biosynthesis - Aeromonas sp. ASNIH3.
KEGG pathway aea00261
Class: Metabolism > Biosynthesis of other secondary metabolites
